One subsystem of 1852362.3 (emmamglass/ProbioticsAndWomensHealth), a genome-scale metabolic model of Bacteroides ihuae: 11 reactions and 15 genes.
The model file names no subsystems; reactions are grouped by the subsystem or pathway that their identifiers have in BiGG, VMH, KEGG or MetaCyc, so a group may be only a fragment of its pathway.
The model names genes by KEGG entries, such as bdo:EL88_00775. These are probably homologs, not this organism's own genes.

1. Complex_II, EC 1.3.5.1
   Succinate + Q ⇌ QH2 + Fumarate  (cytosol)
   Genes: bdo:EL88_00775 or bfr:BF4552 or bfr:BF4553 or caba:SBC2_75270 or eame:GXP68_16785

2. Fumarate Hydratase, EC 4.2.1.2
   L-Malate ⇌ H2O + Fumarate  (cytosol)
   Genes: bvu:BVU_1859

3. Malate Dehydrogenase (Nad), EC 1.1.1.299, 1.1.1.37
   NAD + L-Malate ⇌ NADH + Oxaloacetate + H+  (cytosol)
   Genes: bdo:EL88_20415

4. Citrate Synthase, EC 2.3.3.1, 2.3.3.16, 2.3.3.3
   H2O + Acetyl-CoA + Oxaloacetate → Citrate + CoA + H+  (cytosol)
   Genes: bfr:BF3753

5. Aconitate Hydratase, EC 4.2.1.3, 4.2.1.4
   Citrate ⇌ H2O + cis-Aconitate  (cytosol)
   Genes: bfs:BF9343_3450

6. Aconitate Hydratase, Cytoplasmic, Putative / Citrate Hydro-Lyase/Aconitase, Putative, EC 4.2.1.3
   cis-Aconitate + H2O ⇌ Isocitrate  (cytosol)
   Genes: bfs:BF9343_3450

7. Isocitrate:Nadp+ Oxidoreductase, EC 1.1.1.42
   Isocitrate + NADP ⇌ NADPH + H+ + Oxalosuccinate  (cytosol)
   Genes: bth:BT_2071

8. IDH (ambiguous), EC 1.1.1.42, 4.1.1.-
   Oxalosuccinate + H+ → CO2 + 2-Oxoglutarate  (cytosol)
   Genes: bth:BT_2071

9. Succinate Thiokinase, EC 6.2.1.5
   ATP + CoA + Succinate ⇌ ADP + Phosphate + Succinyl-CoA  (cytosol)
   Genes: bfr:BF2257 or bth:BT_0787

10. 2-oxoacid dehydrogenase family protein, EC 2.3.1.61
   Dihydrolipoamide-E + Succinyl-CoA ⇌ S-Succinyldihydrolipoamide-E + CoA  (cytosol)
   Genes: dys:G7050_00545

11. Pyruvic Carboxylase, EC 6.4.1.1
   ATP + Pyruvate + H2CO3 → ADP + Phosphate + Oxaloacetate + H+  (cytosol)
   Genes: bcac:CGC64_16720 or bfs:BF9343_1872

Genes: bdo:EL88_00775, bfr:BF4552, bfr:BF4553, caba:SBC2_75270, eame:GXP68_16785, dys:G7050_00545, bvu:BVU_1859, bdo:EL88_20415, bfr:BF3753, bfr:BF2257, bth:BT_0787, bcac:CGC64_16720, bfs:BF9343_1872, bth:BT_2071, bfs:BF9343_3450

Subsystem: Citrate cycle (TCA cycle)